iCT646 (ModelSEED/ModelSEEDDatabase): Alkane Metabolism (decane)
Organism: an organism or community that the file does not name
3 reactions.

reaction | equation | compartment | EC | gene rule | PMID
DECH: decane hydroxylase | H+ + O2 + Nicotinamide adenine dinucleotide phosphate - reduced + Decane -> H2O + Nicotinamide adenine dinucleotide phosphate + Decanol | cytoplasm | - | - | -
DECFAO: Fatty alcohol oxidase (decane) | O2 + Decanol -> H2O + Decanaldehyde | cytoplasm | - | - | -
ALDDDOL: Aldehyde dehydrogenase (decanol) | H2O + Nicotinamide adenine dinucleotide + Decanaldehyde -> H+ + Nicotinamide adenine dinucleotide - reduced + Decanoate (n-C10:0) | cytoplasm | - | - | -